Valine, leucine and isoleucine degradation in Sphingopyxis macrogoltabida
Subsystem of KBase model GCF_001314325.1, a genome-scale metabolic model of Sphingopyxis macrogoltabida. It holds 26 reactions and 67 genes.
The model file names no subsystems; reactions are grouped by the subsystem or pathway that their identifiers have in BiGG, VMH, KEGG or MetaCyc, so a group may be only a fragment of its pathway.

reaction | equation | compartment | EC | gene rule | PMID
Propanoyl-CoA:carbon-dioxide ligase (ADP-forming) | ATP + Propionyl-CoA + H2CO3 => ADP + Phosphate + H+ + D-methylmalonyl-CoA | cytosol | 6.4.1.3 | LH19_RS07805 or LH19_RS07760 | -
Methylmalonyl-CoA epimerase | L-methylmalonyl-CoA <=> D-methylmalonyl-CoA | cytosol | 5.1.99.1 | LH19_RS07770 | -
(2S,3S)-3-hydroxy-2-methylbutanoyl-CoA:NAD+ oxidoreductase | NAD + 2-methyl-3-hydroxy-butyryl-CoA <=> NADH + H+ + 2-Methylacetoacetyl-CoA | cytosol | 1.1.1.178, 1.1.1.35 | LH19_RS22655 and LH19_RS08170 and LH19_RS26255 and LH19_RS15320 and LH19_RS25235 and LH19_RS22500 | -
acetyl-CoA:propanoyl-CoA 2-C-acetyltransferase | Acetyl-CoA + Propionyl-CoA <=> CoA + 2-Methylacetoacetyl-CoA | cytosol | 2.3.1.16, 2.3.1.9 | LH19_RS12940 and LH19_RS02985 and LH19_RS02530 and LH19_RS01140 and LH19_RS00475 and LH19_RS02135 and LH19_RS06650 and LH19_RS07945 | -
2-methylpropanoyl-CoA:enzyme N6-(dihydrolipoyl)lysine S-(2-methylpropanoyl)transferase | Dihydrolipoamide + Isobutyryl-CoA <=> CoA + S-(2-Methylpropionyl)-dihydrolipoamide | cytosol | 2.3.1.168 | LH19_RS09440 | -
rxn07431 | Lipoamide + 2-Methyl-1-hydroxypropyl-TPP <=> TPP + S-(2-Methylpropionyl)-dihydrolipoamide | cytosol | 1.2.4.4 | LH19_RS24425 and LH19_RS09450 and LH19_RS09445 | -
rxn07434 | TPP + H+ + 3MOP => CO2 + 2-Methyl-1-hydroxybutyl-TPP | cytosol | 1.2.4.4 | LH19_RS24425 and LH19_RS09445 and LH19_RS09450 | -
rxn07435 | Lipoamide + 2-Methyl-1-hydroxybutyl-TPP <=> TPP + S-(2-Methylbutanoyl)-dihydrolipoamide-E | cytosol | 1.2.4.4 | LH19_RS09450 and LH19_RS09445 and LH19_RS24425 | -
rxn07433 | Lipoamide + 3-Methyl-1-hydroxybutyl-TPP <=> TPP + S-(3-Methylbutanoyl)-dihydrolipoamide-E | cytosol | 1.2.4.4 | LH19_RS09450 and LH19_RS09445 and LH19_RS24425 | -
rxn07430 | TPP + H+ + 3-Methyl-2-oxobutanoate => CO2 + 2-Methyl-1-hydroxypropyl-TPP | cytosol | 1.2.4.4 | LH19_RS09450 and LH19_RS09445 and LH19_RS24425 | -
rxn07432 | TPP + H+ + 4MOP => CO2 + 3-Methyl-1-hydroxybutyl-TPP | cytosol | 1.2.4.4 | LH19_RS24425 and LH19_RS09450 and LH19_RS09445 | -
3-methylbutanoyl-CoA:enzyme N6-(dihydrolipoyl)lysine S-(3-methylbutanoyl)transferase | Dihydrolipoamide + Isovaleryl-CoA <=> CoA + S-(3-Methylbutanoyl)-dihydrolipoamide-E | cytosol | 2.3.1.168 | LH19_RS09440 | -
(S)-2-methylbutanoyl-CoA:enzyme N6-(dihydrolipoyl)lysine S-(2-methylbutanoyl)transferase | Dihydrolipoamide + 2-Methylbutyryl-CoA <=> CoA + S-(2-Methylbutanoyl)-dihydrolipoamide-E | cytosol | 2.3.1.168 | LH19_RS09440 | -
L-Isoleucine:2-oxoglutarate aminotransferase | 2-Oxoglutarate + L-Isoleucine <=> L-Glutamate + 3MOP | cytosol | 2.6.1.42 | LH19_RS15375 | -
L-Valine:2-oxoglutarate aminotransferase | 2-Oxoglutarate + L-Valine <=> L-Glutamate + 3-Methyl-2-oxobutanoate | cytosol | 2.6.1.42, 2.6.1.6 | LH19_RS15375 | -
L-Leucine:2-oxoglutarate aminotransferase | 2-Oxoglutarate + L-Leucine <=> L-Glutamate + 4MOP | cytosol | 2.6.1.42, 2.6.1.6, 2.6.1.67 | LH19_RS15375 | -
L-leucine:NAD+ oxidoreductase(deaminating) | H2O + NAD + L-Leucine <=> NADH + NH3 + H+ + 4MOP | cytosol | 1.4.1.9 | LH19_RS13390 and LH19_RS12485 | -
L-Valine:NAD+ oxidoreductase(deaminating) | H2O + NAD + L-Valine <=> NADH + NH3 + H+ + 3-Methyl-2-oxobutanoate | cytosol | 1.4.1.-, 1.4.1.23, 1.4.1.9 | LH19_RS13390 and LH19_RS12485 | -
(S)-3-Hydroxyisobutyryl-CoA hydro-lyase | H2O + Methacrylyl-CoA <=> (S)-3-Hydroxyisobutyryl-CoA | cytosol | 4.2.1.17 | LH19_RS25660 and LH19_RS26365 and LH19_RS22655 and LH19_RS25510 and LH19_RS03015 and LH19_RS25275 and LH19_RS10010 and LH19_RS19125 and LH19_RS07920 and LH19_RS25210 and LH19_RS15325 and LH19_RS25480 and LH19_RS02970 and LH19_RS26355 and LH19_RS12045 and LH19_RS26155 and LH19_RS25235 and LH19_RS26020 and LH19_RS25545 and LH19_RS26015 and LH19_RS07995 and LH19_RS02255 and LH19_RS02965 and LH19_RS18915 and LH19_RS25935 and LH19_RS12055 and LH19_RS25980 and LH19_RS07990 and LH19_RS25400 and LH19_RS06395 and LH19_RS26010 and LH19_RS18075 and LH19_RS08130 | -
(S)-3-Hydroxyisobutyryl-CoA hydrolase | H2O + (S)-3-Hydroxyisobutyryl-CoA => CoA + H+ + 3-Hydroxyisobutyrate | cytosol | 3.1.2.4 | LH19_RS22680 | -
(2S,3S)-3-Hydroxy-2-methylbutanoyl-CoA hydro-liase | 2-methyl-3-hydroxy-butyryl-CoA <=> H2O + Tiglyl-CoA | cytosol | 4.2.1.17 | (LH19_RS26365 and LH19_RS22655 and LH19_RS25660 and LH19_RS25510 and LH19_RS03015 and LH19_RS25275 and LH19_RS10010 and LH19_RS19125 and LH19_RS07920 and LH19_RS25210 and LH19_RS15325 and LH19_RS25480 and LH19_RS02970 and LH19_RS26355 and LH19_RS12045 and LH19_RS26155 and LH19_RS25235 and LH19_RS26020 and LH19_RS25545 and LH19_RS26015 and LH19_RS07995 and LH19_RS02255 and LH19_RS02965 and LH19_RS18915 and LH19_RS25935 and LH19_RS12055 and LH19_RS07990 and LH19_RS25980 and LH19_RS25400 and LH19_RS06395 and LH19_RS26010 and LH19_RS18075 and LH19_RS08130) or LH19_RS26255 | -
Branched-chain acyl-CoA dehydrogenase | FADH2 + Tiglyl-CoA => FAD + H+ + 2-Methylbutyryl-CoA | cytosol | 1.3.99.12 | LH19_RS22685 | -
3-Methylbutanoyl-CoA:(acceptor) 2,3-oxidoreductase | FADH2 + Dimethylacryloyl-CoA => FAD + H+ + Isovaleryl-CoA | cytosol | 1.3.8.4, 1.3.99.10, 1.3.99.3 | LH19_RS11810 and LH19_RS08470 | -
L-Alanine:3-oxopropanoate aminotransferase | L-Alanine + 3-Oxo-2-methylpropanoate <=> Pyruvate + L-3-Amino-isobutyrate | cytosol | 2.6.1.18 | LH19_RS17875 and LH19_RS07110 | -
(R)-Methylmalonyl-CoA CoA-carbonylmutase | L-methylmalonyl-CoA <=> Succinyl-CoA | cytosol | 5.4.99.2 | LH19_RS07775 | -
3-Methylcrotonoyl-CoA:carbon-dioxide ligase (ADP-forming) | ATP + H2CO3 + Dimethylacryloyl-CoA <=> ADP + Phosphate + H+ + 3-Methylglutaconyl-CoA | cytosol | 6.4.1.4 | (LH19_RS26130 and LH19_RS08440 and LH19_RS26125) or (LH19_RS26120 and LH19_RS08450) | -